One subsystem of SRR9220302.asm1 (Gibbons-Lab/2021_microbiome_course_data), a genome-scale metabolic model of an organism or community that the file does not name: 4 reactions and 2 genes.
The model file names no subsystems; reactions are grouped by the subsystem or pathway that their identifiers have in BiGG, VMH, KEGG or MetaCyc, so a group may be only a fragment of its pathway.

1. 4 amino 5 hydroxymethyl 2 methylpyrimidine synthetase
   5-amino-1-(5-phospho-D-ribosyl)imidazole + 2 H+ => 4-Amino-5-hydroxymethyl-2-methylpyrimidine + Glycolaldehyde + Phosphate  (cytosol)
   Genes: k141_42_16

2. Thiamin phosphatase, EC 3.1.3.2
   H2O + Thiamin monophosphate => Phosphate + Thiamin  (cytosol)

3. Thiaminase, EC 3.5.99.2
   H2O + Thiamin => 4-Amino-5-hydroxymethyl-2-methylpyrimidine + 4-Methyl-5-(2-hydroxyethyl)-thiazole + H+  (cytosol)

4. Thiazole synthesis from xylulose
   L-Cysteine + 1-deoxy-D-xylulose + Oxidized ferredoxin + L-Tyrosine => 4-Hydroxy-benzyl alcohol + 4-Methyl-5-(2-hydroxyethyl)-thiazole + CO2 + Reduced ferredoxin + H2O + 2 H+ + Ammonium + Pyruvate  (cytosol)
   Genes: k141_59_96

Genes: k141_42_16, k141_59_96

Subsystem: Thiamine metabolism